pyruvate fermentation to acetate VIII in an organism or community that the file does not name
Subsystem of bin1 (pavan-kumar-s/community_modelling), a genome-scale metabolic model of an organism or community that the file does not name. It holds 6 reactions and 29 genes.

- H+ + Pyruvate + TPP -> CO2 + 2-Hydroxyethyl-ThPP in the cytosol. pyruvate:thiamin diphosphate acetaldehydetransferase (decarboxylating) (EC 1.2.4.1), encoded by ((NODE_1_1426365_1428041 or NODE_11_207365_205680 or NODE_12_149937_148312 or NODE_32_3696_5327 or NODE_5_245338_247059) and NODE_5_247065_247553 and NODE_5_285650_288310) or NODE_1_9903_11555. KEGG R00014; MetaNetX MNXR102428.
- TPP + Acetaldehyde <-> 2-Hydroxyethyl-ThPP in the cytosol. rxn00544 (EC 4.1.1.1), encoded by NODE_1_9903_11555. KEGG R00755; MetaNetX MNXR102421.
- H+ + Pyruvate -> CO2 + Acetaldehyde in the cytosol. pyruvate carboxy-lyase (acetaldehyde-forming) (EC 4.1.1.1), encoded by NODE_1_9903_11555. KEGG R00224; MetaNetX MNXR103379.
- H2O + NADP + Acetaldehyde -> 2 H+ + NADPH + Acetate in the cytosol. Acetaldehyde:NADP+ oxidoreductase (EC 1.2.1.4), encoded by NODE_1_898760_900190 or NODE_1_812523_814019 or NODE_1_1200318_1198972 or NODE_1_904058_902646 or NODE_11_68682_67147 or NODE_18_38505_39989 or NODE_18_48292_49737 or NODE_2_64478_62970 or NODE_2_403450_401999 or NODE_2_480556_482028 or NODE_3_359894_358437 or NODE_3_53840_52395 or NODE_3_333738_335219 or NODE_5_69304_67850 or NODE_5_43760_45118. KEGG R00711; MetaNetX MNXR95750.
- H2O + NADP + 6-Oxohexanoate <-> 2 H+ + NADPH + Adipate in the cytosol. 6-Oxohexanoate:NADP oxidoreductase (EC 1.2.1.4), encoded by NODE_1_898772_900193 or NODE_1_1200315_1198975 or NODE_1_812523_814019 or NODE_1_904058_902646 or NODE_11_68682_67147 or NODE_18_38505_39989 or NODE_18_48292_49734 or NODE_2_64478_62970 or NODE_2_403450_401999 or NODE_2_480556_482028 or NODE_3_359885_358416 or NODE_3_53840_52395 or NODE_3_333738_335219 or NODE_5_69313_67862 or NODE_5_43718_45115. KEGG R05099; MetaNetX MNXR109317.
- H+ + 4MOP -> CO2 + 3-Methylbutanal in the cytosol. 4-Methyl-2-oxopentanoate decarboxylase (EC 4.1.1.1), encoded by NODE_1_9903_11555. MetaNetX MNXR95033.

Genes: NODE_1_1426365_1428041, NODE_11_207365_205680, NODE_12_149937_148312, NODE_32_3696_5327, NODE_5_245338_247059, NODE_5_247065_247553, NODE_5_285650_288310, NODE_1_9903_11555, NODE_1_898760_900190, NODE_1_812523_814019, NODE_1_1200318_1198972, NODE_1_904058_902646, NODE_11_68682_67147, NODE_18_38505_39989, NODE_18_48292_49737, NODE_2_64478_62970, NODE_2_403450_401999, NODE_2_480556_482028, NODE_3_359894_358437, NODE_3_53840_52395, NODE_3_333738_335219, NODE_5_69304_67850, NODE_5_43760_45118, NODE_1_898772_900193, NODE_1_1200315_1198975, NODE_18_48292_49734, NODE_3_359885_358416, NODE_5_69313_67862, NODE_5_43718_45115